AGORA 1.03 Ruminococcus callidus ATCC 2776001: Propanoate metabolism
Organism: Ruminococcus callidus ATCC 2776001
7 reactions and 8 genes.

1. 2-Hydroxybutyrate:NAD+ Oxidoreductase (2HBO), EC 1.1.1.27
   2-Hydroxybutyrate + Nicotinamide adenine dinucleotide <=> 2-Oxobutanoate + proton + Nicotinamide adenine dinucleotide - reduced  (cytosol)
   Genes: g.215865.CDS.1826

2. 2-Oxobutanoate formate lyase (OBTFL), EC 2.3.1, 2.3.1.54
   2-Oxobutanoate + Coenzyme A => Formate + Propanoyl-CoA  (cytosol)
   Genes: g.215865.CDS.1088 or g.215865.CDS.1829

3. S 2 Methyl 3 oxopropanoyl CoA pyruvate carboxyltransferase (PYRCT)
   (S)-methylmalonyl-CoA(5-) + pyruvate <=> Oxaloacetate + Propanoyl-CoA  (cytosol)
   Genes: g.215865.CDS.1502

4. Malonyl CoA pyruvate carboxytransferase (MALCOAPYRCT)
   Malonyl-CoA + pyruvate <=> Acetyl-CoA + Oxaloacetate  (cytosol)
   Genes: g.215865.CDS.1502

5. Acetoacetyl Coenzyme A:Acetate Coa-Transferase (AACOAT), EC 6.2.1.16
   acetoacetate + ATP + Coenzyme A => Acetoacetyl-CoA + AMP + Diphosphate  (cytosol)
   Genes: (g.215865.CDS.1523 or g.215865.CDS.2892) and unknown gene

6. 3-Oxopropanoate:NADP+ oxidoreductase (decarboxylating, CoA-acetylating) (MMSAD5)
   Coenzyme A + 3-oxopropanoate + Nicotinamide adenine dinucleotide phosphate <=> proton + Malonyl-CoA + Nicotinamide adenine dinucleotide phosphate - reduced  (cytosol)
   Genes: g.215865.CDS.38

7. Propionate kinase (PPAKr), EC 2.7.2.15
   ADP + Propanoyl phosphate <=> ATP + propionate  (cytosol)
   Genes: g.215865.CDS.1146